Ps_carveme (anteakorade/fuso): Valine, leucine, and isoleucine metabolism
Organism: an organism or community that the file does not name
8 reactions and 3 genes.
The model file names no subsystems; reactions are grouped by the subsystem or pathway that their identifiers have in BiGG, VMH, KEGG or MetaCyc, so a group may be only a fragment of its pathway.

reaction | equation | compartment | EC | gene rule | PMID
Valine dehydrogenase | H2O + L-Isoleucine + NAD+ <=> (S)-3-Methyl-2-oxopentanoate + H+ + NADH + Ammonium | cytosol | - | - | -
3-isopropylmalate dehydrogenase | 3-Carboxy-2-hydroxy-4-methylpentanoate + NAD+ => 3-Carboxy-4-methyl-2-oxopentanoate + H+ + NADH | cytosol | 1.1.1.85 | WP_007789508.1 | -
2-Oxo-4-methyl-3-carboxypentanoate decarboxylation | 3-Carboxy-4-methyl-2-oxopentanoate + H+ => 4-Methyl-2-oxopentanoate + CO2 | cytosol | 1.1.1.85 | WP_007789508.1 (can also be spontaneous) | -
3-isopropylmalate dehydratase | 3-Carboxy-2-hydroxy-4-methylpentanoate <=> 2-Isopropylmaleate + H2O | cytosol | 4.2.1.33 | - | -
2-isopropylmalate hydratase | 2-Isopropylmaleate + H2O <=> 3-Carboxy-3-hydroxy-4-methylpentanoate | cytosol | 4.2.1.33 | - | -
2-isopropylmalate synthase | 3-Methyl-2-oxobutanoate + Acetyl-CoA + H2O => 3-Carboxy-3-hydroxy-4-methylpentanoate + CoA + H+ | cytosol | 2.3.3.13 | - | -
L-threonine deaminase | L-Threonine => 2-Oxobutanoate + Ammonium | cytosol | 4.3.1.19 | EFM65481_1 | -
Valine-pyruvate aminotransferase | 3-Methyl-2-oxobutanoate + L-Alanine <=> Pyruvate + L-Valine | cytosol | 2.6.1.66 | EFM65229_1 | -